One subsystem of AGORA 1.03 Bifidobacterium coryneforme DSM 20216, a genome-scale metabolic model of Bifidobacterium coryneforme DSM 20216: 11 reactions and 12 genes.

reaction | equation | compartment | EC | gene rule | PMID
3-deoxy-D-arabino-heptulosonate 7-phosphate synthetase | D-Erythrose 4-phosphate + H2O + Phosphoenolpyruvate -> 2-Dehydro-3-deoxy-D-arabino-heptonate 7-phosphate + phosphate | cytosol | 2.5.1.54 | unknown gene and (g.244860.CDS.1376 or g.244860.CDS.1406) and unknown gene | -
3-dehydroquinate synthase | 2-Dehydro-3-deoxy-D-arabino-heptonate 7-phosphate -> 3-Dehydroquinate + phosphate | cytosol | 4.2.3.4 | g.244860.CDS.540 | -
3-dehydroquinate dehydratase, irreversible | 3-Dehydroquinate -> 3-Dehydroshikimate + H2O | cytosol | 4.2.1.10 | g.244860.CDS.550 | -
shikimate dehydrogenase | 3-Dehydroshikimate + H+ + NADPH <-> NADP+ + Shikimate | cytosol | 1.1.1.25, 1.1.1.282 | g.244860.CDS.525 | -
shikimate kinase | ATP + Shikimate -> ADP + H+ + Shikimate 5-phosphate | cytosol | 2.7.1.71 | g.244860.CDS.540 | -
3-phosphoshikimate 1-carboxyvinyltransferase | Phosphoenolpyruvate + Shikimate 5-phosphate <-> 5-O-(1-Carboxyvinyl)-3-phosphoshikimate + phosphate | cytosol | 2.5.1.19 | g.244860.CDS.578 | -
chorismate synthase | 5-O-(1-Carboxyvinyl)-3-phosphoshikimate -> chorismate + phosphate | cytosol | 4.2.3.5 | g.244860.CDS.436 | -
L-arogenate:2-oxoglutarate aminotransferase | L-Arogenate + Oxaloacetate <-> L-aspartate(1-) + Prephenate | cytosol | - | g.244860.CDS.1338 | -
prephenate dehydratase | H+ + Prephenate -> CO2 + H2O + keto-phenylpyruvate | cytosol | 4.2.1.51, 4.2.1.91 | g.244860.CDS.492 | -
Phenylalanine Transaminase | 2-Oxoglutarate + L-phenylalanine <-> L-glutamate(1-) + keto-phenylpyruvate | cytosol | 2.6.1.1, 2.6.1.5, 2.6.1.57 | (g.244860.CDS.1338 and g.244860.CDS.165) or g.244860.CDS.1162 | -
L-Phenylalanine Carboxy-Lyase | H+ + L-phenylalanine -> CO2 + 2-phenylethanaminium | cytosol | 4.1.1.28, 4.1.1.53 | g.244860.CDS.952 | -

Genes: g.244860.CDS.436, g.244860.CDS.1376, g.244860.CDS.1406, g.244860.CDS.540, g.244860.CDS.550, g.244860.CDS.1338, g.244860.CDS.165, g.244860.CDS.1162, g.244860.CDS.952, g.244860.CDS.492, g.244860.CDS.578, g.244860.CDS.525

Subsystem: Phenylalanine metabolism